Cardiolipin Biosynthesis CL(i-12:0/i-18:0/a-25:0/i-15:0) (SMP0053100, PW054008)

Organism: Homo sapiens
Category: Disease

Summary
Cardiolipin (CL) is an important component of the inner mitochondrial membrane where it constitutes about 20% of the total lipid composition. It is essential for the optimal function of numerous enzymes that are involved in mitochondrial energy metabolism. (Wikipedia) Cardiolipin biosynthesis occurs mainly in the mitochondria, but there also exists an alternative synthesis route for CDP-diacylglycerol that takes place in the endoplasmic reticulum. This second route may supplement this pathway. All membrane-localized enzymes are coloured dark green in the image. First, dihydroxyacetone phosphate (or glycerone phosphate) from glycolysis is used by the cytosolic enzyme glycerol-3-phosphate dehydrogenase [NAD(+)] to synthesize sn-glycerol 3-phosphate. Second, the mitochondrial outer membrane enzyme glycerol-3-phosphate acyltransferase esterifies an acyl-group to the sn-1 position of sn-glycerol 3-phosphate to form 1-acyl-sn-glycerol 3-phosphate (lysophosphatidic acid or LPA). Third, the enzyme 1-acyl-sn-glycerol-3-phosphate acyltransferase converts LPA into phosphatidic acid (PA or 1,2-diacyl-sn-glycerol 3-phosphate) by esterifying an acyl-group to the sn-2 position of the glycerol backbone. PA is then transferred to the inner mitochondrial membrane to continue cardiolipin synthesis. Fourth, magnesium-dependent phosphatidate cytidylyltransferase catalyzes the conversion of PA into CDP-diacylglycerol. Fifth, CDP-diacylglycerol--glycerol-3-phosphate 3-phosphatidyltransferase synthesizes phosphatidylglycerophosphate (PGP). Sixth, phosphatidylglycerophosphatase and protein-tyrosine phosphatase dephosphorylates PGP to form phosphatidylglycerol (PG). Last, cardiolipin synthase catalyzes the synthesis of cardiolipin by transferring a phosphatidyl group from a second CDP-diacylglycerol to PG. It requires a divalent metal cation cofactor. Newly synthesized cardiolipins undergo remodeling, a process carried out by the enzyme tafazzin. A mutated tafazzin gene disrupts this post-synthetic remodeling and causes Barth syndrome (BTHS), an X-linked human disease (PMID: 16973164). BTHS patients seem to lack acyl specificity and consequently, many potential cardiolipin species can exist (PMID: 16226238).

Steps
1. NADH + Dihydroxyacetone phosphate + Hydrogen Ion => NAD + Glycerol 3-phosphate; catalysed by Glycerol-3-phosphate dehydrogenase [NAD(+)], cytoplasmic (GPD1)
2. Isododecanoyl-CoA + Glycerol 3-phosphate => Coenzyme A + LPA(i-12:0/0:0); catalysed by Glycerol-3-phosphate acyltransferase 1, mitochondrial (GPAM)
3. LPA(i-12:0/0:0) + Isooctadecanoyl-CoA => Coenzyme A + PA(i-12:0/i-18:0); catalysed by 1-acyl-sn-glycerol-3-phosphate acyltransferase epsilon (AGPAT5)
4. Cytidine triphosphate + PA(i-12:0/i-18:0) => CDP-DG(i-12:0/i-18:0) + Pyrophosphate; catalysed by Phosphatidate cytidylyltransferase 2 (CDS2); EC 2.7.7.41
5. CDP-DG(i-12:0/i-18:0) + Glycerol 3-phosphate => Cytidine monophosphate + PGP(i-12:0/i-18:0); catalysed by CDP-diacylglycerol--glycerol-3-phosphate 3-phosphatidyltransferase, mitochondrial (PGS1); EC 2.7.8.5
6. Water + PGP(i-12:0/i-18:0) => PG(i-12:0/i-18:0) + Phosphate; catalysed by Phosphatidylglycerophosphatase and protein-tyrosine phosphatase 1 (PTPMT1)
7. CDP-DG(a-25:0/i-15:0) + PG(i-12:0/i-18:0) => Cytidine monophosphate + CL(i-12:0/i-18:0/a-25:0/i-15:0); catalysed by Cardiolipin synthase (CRLS1)

Linked pathways
Glycolysis via Dihydroxyacetone phosphate

Proteins
Phosphatidate cytidylyltransferase 2 (CDS2, O95674); Cardiolipin synthase (CRLS1, Q9UJA2); CDP-diacylglycerol--glycerol-3-phosphate 3-phosphatidyltransferase, mitochondrial (PGS1, Q32NB8); Glycerol-3-phosphate acyltransferase 1, mitochondrial (GPAM, Q9HCL2); Glycerol-3-phosphate dehydrogenase [NAD(+)], cytoplasmic (GPD1, P21695); Phosphatidylglycerophosphatase and protein-tyrosine phosphatase 1 (PTPMT1, Q8WUK0); 1-acyl-sn-glycerol-3-phosphate acyltransferase epsilon (AGPAT5, Q9NUQ2)

Metabolites
CDP-DG(a-25:0/i-15:0); CDP-DG(i-12:0/i-18:0); CL(i-12:0/i-18:0/a-25:0/i-15:0); Coenzyme A; Cytidine monophosphate; Cytidine triphosphate; Dihydroxyacetone phosphate; Glycerol 3-phosphate; Hydrogen Ion; Isododecanoyl-CoA; Isooctadecanoyl-CoA; LPA(i-12:0/0:0); NAD; NADH; PA(i-12:0/i-18:0); PG(i-12:0/i-18:0); PGP(i-12:0/i-18:0); Phosphate; Pyrophosphate; Water

References
PMID 16678169, PMID 21173190, PMID 22409430, PMID 18238778, PMID 16460752, PMID 24549054, PMID 7772607, PMID 14702039, PMID 17974005